Pathway: Phenylalanine metabolism - Bifidobacterium catenulatum DSM 16992 = JCM 1194 = LMG 11043
KEGG pathway bcat00360
Organism: Bifidobacterium catenulatum DSM 16992 = JCM 1194 = LMG 11043 (Prokaryotes > Bacteria > Actinomycetota > Bifidobacterium)
Genes are placed on KEGG's reference pathway by orthology. The organism may not use every step.
Class: Metabolism > Amino acid metabolism

[Reactions]
* Phenylpyruvate <=> L-Phenylalanine. L-Phenylalanine + 2-Oxoglutarate <=> Phenylpyruvate + L-Glutamate (R00694, EC 2.6.1.1, 2.6.1.9). Catalysed by aspartate aminotransferase: BBCT_0228; histidinol-phosphate aminotransferase: BBCT_1233; aspartate aminotransferase: BBCT_0174.

[Compounds on the reference map, across all species]
Pyruvate; Acetyl-CoA; Succinate; L-Phenylalanine; L-Tyrosine; Acetaldehyde; Succinyl-CoA; Fumarate; Phenylpyruvate; trans-Cinnamate; Benzoyl-CoA; Phenylacetyl-CoA; 2-Hydroxy-2,4-pentadienoate; Phenylacetaldehyde; 4-Hydroxyphenylacetate; 3-(2-Hydroxyphenyl)propanoate; trans-2-Hydroxycinnamate; alpha-Oxo-benzeneacetic acid; 3-Oxoadipyl-CoA; D-Phenylalanine; 2-Phenylacetamide; 2-Hydroxy-3-phenylpropenoate; N-Acetyl-L-phenylalanine; 4-Hydroxy-2-oxopentanoate; 3-(2,3-Dihydroxyphenyl)propanoate; Phenylacetylglutamine; 2-Hydroxy-6-oxonona-2,4-diene-1,9-dioate; Phenethylamine; 3-Hydroxyphenylacetate; Phenylacetylglycine; Phenyllactate; Phenylpropanoate; 2-Hydroxyphenylacetate; Phenylethyl alcohol; 2,6-Dihydroxyphenylacetate; Phenylacetic acid; 3-(3-Hydroxyphenyl)propanoic acid; cis-3-(Carboxy-ethyl)-3,5-cyclo-hexadiene-1,2-diol; trans-3-Hydroxycinnamate; cis-3-(3-Carboxyethenyl)-3,5-cyclohexadiene-1,2-diol; trans-2,3-Dihydroxycinnamate; 2-Hydroxy-6-ketononatrienedioate; 5-Carboxy-2-pentenoyl-CoA; (3S)-3-Hydroxyadipyl-CoA; Phenylglyoxylyl-CoA; 3-Oxo-5,6-dehydrosuberyl-CoA; 3-Oxo-5,6-dehydrosuberyl-CoA semialdehyde; 2-Oxepin-2(3H)-ylideneacetyl-CoA; 2-(1,2-Epoxy-1,2-dihydrophenyl)acetyl-CoA

[Related pathways]
* Glycolysis / Gluconeogenesis; Citrate cycle (TCA cycle); Tyrosine metabolism; Phenylalanine, tyrosine and tryptophan biosynthesis
